Novobiocin biosynthesis - Nostoc sp. PCC 7524
KEGG pathway nop00401
Organism: Nostoc sp. PCC 7524 (Prokaryotes > Bacteria > Cyanobacteriota > Nostoc)
Projected from a reference pathway through KEGG orthologs, so not all of it need apply to this organism.
Class: Metabolism > Biosynthesis of other secondary metabolites

Reactions:
  L-Tyrosine <=> 3-(4-Hydroxyphenyl)pyruvate. L-Tyrosine + 2-Oxoglutarate <=> 3-(4-Hydroxyphenyl)pyruvate + L-Glutamate (R00734, EC 2.6.1.1, 2.6.1.9). Catalysed by aspartate aminotransferase: Nos7524_4807; histidinol-phosphate aminotransferase: Nos7524_2289, Nos7524_5477.
